Alternate Carbon and Nitrogen source, Amines and Polyamines Metabolism in an organism or community that the file does not name
Subsystem of SRR9274652.asm1 (Gibbons-Lab/2021_microbiome_course_data), a genome-scale metabolic model of an organism or community that the file does not name. It holds 9 reactions and 1 gene.
The model file names no subsystems; reactions are grouped by the subsystem or pathway that their identifiers have in BiGG, VMH, KEGG or MetaCyc, so a group may be only a fragment of its pathway.

- Choline sulfate + H2O → Choline + H+ + Sulfate in the cytosol. CHOLINE-SULFATASE-RXN (EC 3.1.6.6), no gene assigned.
- Creatine cytosol + H2O → Sarcosine + Urea in the cytosol. Creatinase, no gene assigned.
- N,N-Dimethylglycine + H2O + NAD+ ⇌ Formaldehyde + H+ + NADH + Sarcosine in the cytosol. Dimethylglycine dehydrogenase, no gene assigned.
- O2 + Sarcosine + 5,6,7,8-Tetrahydrofolate → Glycine + Hydrogen peroxide + 5,10-Methylenetetrahydrofolate in the cytosol. Sarcosine oxidase  tetrahydrofolate dependent, no gene assigned.
- L-Carnitine + NAD+ → 3 dehydrocarnitine + H+ + NADH in the cytosol. Carnitine 3 dehydrogenase, no gene assigned.
- 3 dehydrocarnitine + Succinyl-CoA → 3 dehydrocarnitine coenzyme A + Succinate in the cytosol. 3 oxoacid CoA transferase  Succinyl CoA dehydrocarnitine, no gene assigned.
- CoA + 3 dehydrocarnitine coenzyme A ⇌ Acetyl-CoA + Glycine betaine coenzyme A in the cytosol. Glycine betaine CoA C acetyltransferase, no gene assigned.
- Glycine betaine coenzyme A + H2O → CoA + Glycine betaine + H+ in the cytosol. Glycine betaine CoA thioesterase, no gene assigned.
- Glycine betaine + H2O + O2 → N,N-Dimethylglycine + Formaldehyde + Hydrogen peroxide in the cytosol. Glycine betaine demethylase, encoded by k141_14_26.